Terpenoid backbone biosynthesis in Archaeoglobus fulgidus (strain ATCC 49558 / VC-16 / DSM 4304 / JCM 9628 / NBRC 100126)
Subsystem of Path2Models BMID000000140871, a genome-scale metabolic model of Archaeoglobus fulgidus (strain ATCC 49558 / VC-16 / DSM 4304 / JCM 9628 / NBRC 100126). It holds 12 reactions and 24 genes.
The model assigns no subsystems; reactions are grouped by the KEGG pathway of their KEGG reaction, so a group may be only a fragment of its pathway. Arrows are two-way because the pipeline did not curate directions.

- H(+) + CoA + (3S)-3-hydroxy-3-methylglutaryl-CoA(5-) <=> acetoacetyl-CoA(4-) + H2O + acetyl-CoA(4-) in the intracellular. acetyl-CoA:acetoacetyl-CoA C-acetyltransferase (thioester-hydrolysing, carboxymethyl-forming) (EC 2.3.3.10, 4.1.3.5), encoded by AF_RS12180. KEGG R01978.
- CoA + acetoacetyl-CoA(4-) <=> 2 acetyl-CoA(4-) in the intracellular. Acetyl-CoA:acetyl-CoA C-acetyltransferase (EC 2.3.1.16, 2.3.1.9), encoded by AF_RS00080 or AF_RS00655 or AF_RS01430 or AF_RS02225 or AF_RS04900 or AF_RS05210 or AF_RS12185. KEGG R00238.
- H(+) + (R)-5-phosphonatomevalonate(3-) + ADP <=> ATP + (R)-mevalonate in the intracellular. ATP:(R)-mevalonate 5-phosphotransferase (EC 2.7.1.36), encoded by mvk or MetaCyc_GJBC_2338_MONOMER. KEGG R02245.
- 2 H(+) + 2 NADH(2-) + (3S)-3-hydroxy-3-methylglutaryl-CoA(5-) <=> CoA + (R)-mevalonate + 2 NAD(+) in the intracellular. (R)-Mevalonate:NAD+ oxidoreductase (CoA-acetylating) (EC 1.1.1.88), encoded by AF_RS08735 or MetaCyc_GJBC_1771_MONOMER. KEGG R02081.
- 2 H(+) + (3S)-3-hydroxy-3-methylglutaryl-CoA(5-) + 2 NADPH <=> CoA + (R)-mevalonate + 2 NADP(+) in the intracellular. (R)-Mevalonate:NADP+ oxidoreductase (CoA acylating) (EC 1.1.1.34), encoded by AF_RS08735 or MetaCyc_GJBC_1771_MONOMER. KEGG R02082.
- Dimethylallyl diphosphate <=> Isopentenyl diphosphate in the intracellular. Isopentenyl-diphosphate delta3-delta2-isomerase (EC 5.3.3.2), encoded by fni or MetaCyc_GJBC_2336_MONOMER. KEGG R01123.
- Dimethylallyl diphosphate + Isopentenyl diphosphate <=> Geranyl diphosphate + diphosphate(3-) in the intracellular. GPPSYN-RXN (EC 2.5.1.1, 2.5.1.10, 2.5.1.29), encoded by AF_RS11520 or MetaCyc_GJBC_414_MONOMER. KEGG R01658.
- Geranyl diphosphate + Isopentenyl diphosphate <=> diphosphate(3-) + Farnesyl diphosphate in the intracellular. Geranyl-diphosphate:isopentenyl-diphosphate geranyltrans-transferase (EC 2.5.1.1, 2.5.1.10, 2.5.1.29), encoded by AF_RS11520 or MetaCyc_GJBC_414_MONOMER. KEGG R02003.
- Farnesyl diphosphate + Isopentenyl diphosphate <=> diphosphate(3-) + Geranylgeranyl diphosphate in the intracellular. trans,trans-Farnesyl-diphosphate:isopentenyl-diphosphate farnesyltranstransferase (EC 2.5.1.29), encoded by AF_RS11520. KEGG R02061.
- H(+) + Geranylgeranyl diphosphate + 7 Isopentenyl diphosphate <=> 7 diphosphate(3-) + tritrans,heptacis-undecaprenyl diphosphate in the intracellular. geranylgeranyl-diphosphate:isopentenyl-diphosphate cistransferase (adding 7 isopentenyl units) (EC 2.5.1.89), encoded by uppS. KEGG R09730.
- Farnesyl diphosphate + 5 Isopentenyl diphosphate <=> 5 diphosphate(3-) + all-trans-Octaprenyl diphosphate in the intracellular. (2E,6E)-farnesyl-diphosphate:isopentenyl-diphosphate farnesyltranstransferase (adding 5 isopentenyl units) (EC 2.5.1.90), encoded by AF_RS07820 or MetaCyc_GJBC_1586_MONOMER. KEGG R09248.
- Farnesyl diphosphate + 8 Isopentenyl diphosphate <=> 8 diphosphate(3-) + Undecaprenyl diphosphate in the intracellular. (2E,6E)-farnesyl-diphosphate:isopentenyl-diphosphate cistransferase (adding 8 isopentenyl units) (EC 2.5.1.31), encoded by MetaCyc_GJBC_386_MONOMER or MetaCyc_GJBC_387_MONOMER or MetaCyc_GJBC_389_MONOMER or MetaCyc_GJBC_1123_MONOMER or MetaCyc_GJBC_2449_MONOMER. KEGG R06447.

Genes: AF_RS00080, AF_RS00655, AF_RS01430, AF_RS02225, AF_RS04900, AF_RS05210, AF_RS12185, AF_RS12180, mvk, MetaCyc_GJBC_2338_MONOMER, AF_RS08735, MetaCyc_GJBC_1771_MONOMER, fni, MetaCyc_GJBC_2336_MONOMER, AF_RS11520, MetaCyc_GJBC_414_MONOMER, AF_RS07820, MetaCyc_GJBC_1586_MONOMER, uppS, MetaCyc_GJBC_386_MONOMER, MetaCyc_GJBC_387_MONOMER, MetaCyc_GJBC_389_MONOMER, MetaCyc_GJBC_1123_MONOMER, MetaCyc_GJBC_2449_MONOMER